Alanine, aspartate and glutamate metabolism - Halomicrobium mukohataei JP60
KEGG pathway halz00250
Organism: Halomicrobium mukohataei JP60 (Prokaryotes > Archaea > Methanobacteriota > Halomicrobium)
Derived from the reference map by orthology, which does not show that the pathway is active here.
Class: Metabolism > Amino acid metabolism

GABA (gamma-Aminobutyrate) shunt (module M00027, partly present)
1. L-Glutamate => 4-Aminobutanoate. Reaction R00261. No gene is listed for this step.
2. 4-Aminobutanoate <=> Succinate semialdehyde. 4-Aminobutanoate + 2-Oxoglutarate <=> Succinate semialdehyde + L-Glutamate (R01648, EC 2.6.1.19). Catalysed by 4-aminobutyrate aminotransferase: E5139_14175.
3. Succinate semialdehyde => Succinate. Succinate semialdehyde + NAD+ + H2O <=> Succinate + NADH + H+ (R00713, EC 1.2.1.16). Catalysed by succinate-semialdehyde dehydrogenase / glutarate-semialdehyde dehydrogenase: E5139_09800. Alternatively: Succinate semialdehyde + NADP+ + H2O <=> Succinate + NADPH + H+ (R00714, EC 1.2.1.16, 1.2.1.79). Catalysed by succinate-semialdehyde dehydrogenase / glutarate-semialdehyde dehydrogenase: E5139_09800.

Further reactions
  L-Glutamate <=> Ammonia + 2-Oxoglutarate. L-Glutamate + NAD+ + H2O <=> 2-Oxoglutarate + Ammonia + NADH + H+ (R00243, EC 1.4.1.3). Catalysed by glutamate dehydrogenase (NAD(P)+): E5139_02815, E5139_02910, E5139_16755.
  L-Glutamate <=> Ammonia + 2-Oxoglutarate. L-Glutamate + NADP+ + H2O <=> 2-Oxoglutarate + Ammonia + NADPH + H+ (R00248, EC 1.4.1.3). Catalysed by glutamate dehydrogenase (NAD(P)+): E5139_02815, E5139_02910, E5139_16755.
  L-Glutamate => L-Glutamine. ATP + L-Glutamate + Ammonia <=> ADP + Orthophosphate + L-Glutamine (R00253, EC 6.3.1.2). Catalysed by glutamine synthetase: glnA (E5139_06725).
  L-Glutamine => Ammonia + L-Glutamate. L-Glutamine + H2O <=> L-Glutamate + Ammonia (R00256, EC 3.5.1.2, 6.3.5.5). Catalysed by carbamoyl-phosphate synthase large subunit: E5139_10470, carB (E5139_11280); carbamoyl-phosphate synthase small subunit: carA (E5139_10890); phosphoribosylformylglycinamidine synthase subunit PurQ / glutaminase: purQ (E5139_10285).
  L-Glutamine => Carbamoyl phosphate. 2 ATP + L-Glutamine + HCO3- + H2O <=> 2 ADP + Orthophosphate + L-Glutamate + Carbamoyl phosphate (R00575, EC 6.3.5.5). Catalysed by carbamoyl-phosphate synthase large subunit: E5139_10470, carB; carbamoyl-phosphate synthase small subunit: carA.
  L-Glutamine => D-Glucosamine 6-phosphate. L-Glutamine + D-Fructose 6-phosphate <=> L-Glutamate + D-Glucosamine 6-phosphate (R00768, EC 2.6.1.16). Catalysed by glutamine---fructose-6-phosphate transaminase (isomerizing): glmS (E5139_11275), glmS (E5139_13335).
  L-Glutamine => 5-Phosphoribosylamine. 5-Phosphoribosylamine + Diphosphate + L-Glutamate <=> L-Glutamine + 5-Phospho-alpha-D-ribose 1-diphosphate + H2O (R01072, EC 2.4.2.14). Catalysed by amidophosphoribosyltransferase: purF (E5139_13620).
  Pyruvate => L-Alanine. L-Alanine + NAD+ + H2O <=> Pyruvate + Ammonia + NADH + H+ (R00396, EC 1.4.1.1). Catalysed by alanine dehydrogenase: E5139_08050.
  L-Aspartate <=> Oxaloacetate. L-Aspartate + 2-Oxoglutarate <=> Oxaloacetate + L-Glutamate (R00355, EC 2.6.1.1). Catalysed by aspartate aminotransferase: E5139_01390, E5139_12670.
  L-Aspartate => Oxaloacetate. L-Aspartate + H2O + Oxygen <=> Oxaloacetate + Ammonia + Hydrogen peroxide (R00357, EC 1.4.3.16). Catalysed by L-aspartate oxidase: E5139_10615.
  L-Asparagine => L-Aspartate. L-Asparagine + H2O <=> L-Aspartate + Ammonia (R00485, EC 3.5.1.1). Catalysed by L-asparaginase / beta-aspartyl-peptidase: E5139_10670.
  L-Aspartate <=> L-Asparagine. ATP + L-Aspartate + L-Glutamine + H2O <=> AMP + Diphosphate + L-Asparagine + L-Glutamate (R00578, EC 6.3.5.4). Catalysed by asparagine synthase (glutamine-hydrolysing): E5139_13050.
  L-Aspartate => N6-(1,2-Dicarboxyethyl)-AMP. GTP + IMP + L-Aspartate <=> GDP + Orthophosphate + N6-(1,2-Dicarboxyethyl)-AMP (R01135, EC 6.3.4.4). Catalysed by adenylosuccinate synthase: E5139_06635, E5139_14015.
  N6-(1,2-Dicarboxyethyl)-AMP => Fumarate. N6-(1,2-Dicarboxyethyl)-AMP <=> Fumarate + AMP (R01083, EC 4.3.2.2). Catalysed by adenylosuccinate lyase: purB (E5139_03020).
  L-Aspartate => N-Carbamoyl-L-aspartate. Carbamoyl phosphate + L-Aspartate <=> Orthophosphate + N-Carbamoyl-L-aspartate (R01397, EC 2.1.3.2). Catalysed by aspartate carbamoyltransferase catalytic subunit: pyrB (E5139_14640); aspartate carbamoyltransferase regulatory subunit: E5139_14645.
  L-Aspartate => N-(L-Arginino)succinate. ATP + L-Citrulline + L-Aspartate <=> AMP + Diphosphate + N-(L-Arginino)succinate (R01954, EC 6.3.4.5). Catalysed by argininosuccinate synthase: E5139_07030.
  N-(L-Arginino)succinate => Fumarate. N-(L-Arginino)succinate <=> Fumarate + L-Arginine (R01086, EC 4.3.2.1). Catalysed by argininosuccinate lyase: argH (E5139_07035).
